# Metabolic pathways - Eumetopias jubatus (Steller sea lion) (part 5 of 15)
KEGG pathway eju01100
Organism: Eumetopias jubatus (Steller sea lion) (Eukaryotes > Animals > Mammals > Carnivora)
Genes are placed on KEGG's reference pathway by orthology. The organism may not use every step.

## N-glycan precursor trimming (module M00073, complete in this genome)
5) (GlcNAc)2 (Man)8 (Asn)1 <=> (GlcNAc)2 (Man)5 (Asn)1. G10694 + 3 H2O <=> G00012 + 3 D-Mannose (R12479, EC 3.2.1.113). Catalysed by mannosyl-oligosaccharide alpha-1,2-mannosidase: MAN1A2 (114207901), MAN1C1 (114216928), MAN1A1 (114219512).

## Keratan sulfate degradation (module M00079, complete in this genome)
1) Keratan sulfate <=> (Gal)2 (GlcNAc)2 (S)3. Reaction R07805. No gene is listed for this step.
2) (Gal)2 (GlcNAc)2 (S)3 <=> (Gal)2 (GlcNAc)2 (S)2. G01945 + H2O <=> G01977 + Sulfate (R07806, EC 3.1.6.4). Catalysed by N-acetylgalactosamine-6-sulfatase: GALNS (114199244).
3) (Gal)2 (GlcNAc)2 (S)2 <=> (Gal)1 (GlcNAc)2 (S)2. G01977 + H2O <=> G13073 + D-Galactose (R07807, EC 3.2.1.23). Catalysed by beta-galactosidase: GLB1 (114212212).
4) (Gal)1 (GlcNAc)2 (S)2 <=> (Gal)1 (GlcNAc)2 (S)1. G13073 + H2O <=> G13074 + Sulfate (R07808, EC 3.1.6.14). Catalysed by N-acetylglucosamine-6-sulfatase: GNS.
5) (Gal)1 (GlcNAc)2 (S)1 <=> (Gal)1 (GlcNAc)1 (S)1. G13074 + H2O <=> G01391 + N-Acetyl-D-glucosamine (R07809, EC 3.2.1.52). Catalysed by hexosaminidase: HEXA (114206354), HEXB (114217593).
  Alternative to steps 4-5: (Gal)1 (GlcNAc)2 (S)2 <=> (Gal)1 (GlcNAc)1 (S)1. G13073 + H2O <=> G01391 + N-Acetyl-D-glucosamine 6-sulfate (R07810, EC 3.2.1.52). Catalysed by hexosaminidase: HEXA, HEXB.

## Molybdenum cofactor biosynthesis, GTP => molybdenum cofactor (module M00880, complete in this genome)
1) GTP <=> (8S)-3',8-Cyclo-7,8-dihydroguanosine 5'-triphosphate. GTP + S-Adenosyl-L-methionine + Reduced acceptor <=> (8S)-3',8-Cyclo-7,8-dihydroguanosine 5'-triphosphate + 5'-Deoxyadenosine + L-Methionine + Acceptor (R09394, EC 4.1.99.22). Catalysed by GTP 3',8-cyclase / cyclic pyranopterin monophosphate synthase: MOCS1 (114222216).
2) (8S)-3',8-Cyclo-7,8-dihydroguanosine 5'-triphosphate <=> Precursor Z. (8S)-3',8-Cyclo-7,8-dihydroguanosine 5'-triphosphate + H2O <=> Precursor Z + Diphosphate (R11372, EC 4.6.1.17). Catalysed by GTP 3',8-cyclase / cyclic pyranopterin monophosphate synthase: MOCS1.
3) Precursor Z <=> Molybdopterin. Precursor Z + 2 Thiocarboxy-[sulfur-carrier protein] <=> Molybdopterin + 2 Sulfur-carrier protein (R09395, EC 2.8.1.12). Catalysed by molybdopterin synthase catalytic subunit: MOCS2 (114203078), 114203080.
4) Molybdopterin <=> Adenylated molybdopterin. ATP + Molybdopterin <=> Diphosphate + Adenylated molybdopterin (R09726, EC 2.7.7.75). Catalysed by gephyrin: GPHN (114207074).
5) Adenylated molybdopterin <=> Molybdoenzyme molybdenum cofactor. Adenylated molybdopterin + Molybdate <=> Molybdoenzyme molybdenum cofactor + AMP + H2O (R09735, EC 2.10.1.1). Catalysed by gephyrin: GPHN.

## Guanine ribonucleotide degradation, GMP => Urate (module M00959, complete in this genome)
1) GMP <=> Guanosine. GMP + H2O <=> Guanosine + Orthophosphate (R01227, EC 3.1.3.5). Catalysed by 5'-nucleotidase: NT5M, NT5C2, NT5C1B, NT5C, NT5DC4, NT5C1A; 5'-nucleotidase: NT5E.
2) Guanosine <=> Guanine. Guanosine + Orthophosphate <=> Guanine + alpha-D-Ribose 1-phosphate (R02147, EC 2.4.2.1). Catalysed by purine-nucleoside phosphorylase: 114209701, PNP; purine-nucleoside/S-methyl-5'-thioadenosine phosphorylase / adenosine deaminase: LACC1.
3) Guanine <=> Xanthine. Guanine + H2O <=> Xanthine + Ammonia (R01676, EC 3.5.4.3). Catalysed by guanine deaminase: GDA (114197893).
4) Xanthine <=> Urate. Reaction R02103 (XDH), as in step 7 of module M00958. Alternatively: Reaction R02107 (XDH), as in step 7 of module M00958.

## CMP-Neu5Ac/Neu5Gc biosynthesis, animals, UDP-GlcNAc => CMP-Neu5Ac => CMP-Neu5Gc (module M00955, complete in this genome)
1) UDP-N-acetyl-alpha-D-glucosamine <=> N-Acetyl-D-mannosamine. UDP-N-acetyl-alpha-D-glucosamine + H2O <=> N-Acetyl-D-mannosamine + UDP (R00414, EC 3.2.1.183). Catalysed by bifunctional UDP-N-acetylglucosamine 2-epimerase / N-acetylmannosamine kinase: GNE (114213520).
2) N-Acetyl-D-mannosamine <=> N-Acetyl-D-mannosamine 6-phosphate. ATP + N-Acetyl-D-mannosamine <=> ADP + N-Acetyl-D-mannosamine 6-phosphate (R02705, EC 2.7.1.60). Catalysed by bifunctional UDP-N-acetylglucosamine 2-epimerase / N-acetylmannosamine kinase: GNE.
3) N-Acetyl-D-mannosamine 6-phosphate <=> N-Acetylneuraminate 9-phosphate. N-Acetylneuraminate 9-phosphate + Orthophosphate <=> N-Acetyl-D-mannosamine 6-phosphate + Phosphoenolpyruvate + H2O (R04435, EC 2.5.1.56, 2.5.1.57). Catalysed by sialic acid synthase: NANS (114213569).
4) N-Acetylneuraminate 9-phosphate <=> N-Acetylneuraminate. N-Acetylneuraminate 9-phosphate + H2O <=> N-Acetylneuraminate + Orthophosphate (R01805, EC 3.1.3.29). Catalysed by N-acylneuraminate-9-phosphatase: NANP (114224515).
5) N-Acetylneuraminate <=> CMP-N-acetylneuraminate. CTP + N-Acetylneuraminate <=> Diphosphate + CMP-N-acetylneuraminate (R01117, EC 2.7.7.43). Catalysed by N-acylneuraminate/3-deoxy-D-glycero-D-galacto-nononate cytidylyltransferase: CMAS (114216635).
6) CMP-N-acetylneuraminate <=> CMP-N-glycoloylneuraminate. Reaction R01115. No gene is listed for this step.

## Thyroid hormone biosynthesis, tyrosine => triiodothyronine/thyroxine (module M00043, complete in this genome)
1) L-Tyrosine <=> 3-Iodo-L-tyrosine. Hydroiodic acid + 3-Iodo-L-tyrosine <=> Iodine + L-Tyrosine (R03539, EC 1.11.1.8). Catalysed by thyroid peroxidase: TPO (114206012).
2) 3-Iodo-L-tyrosine <=> 3,5-Diiodo-L-tyrosine. Hydroiodic acid + 3,5-Diiodo-L-tyrosine <=> 3-Iodo-L-tyrosine + Iodine (R03973, EC 1.11.1.8). Catalysed by thyroid peroxidase: TPO.
3) 3,5-Diiodo-L-tyrosine <=> Triiodothyronine. 3-Iodo-L-tyrosine + 3,5-Diiodo-L-tyrosine + Hydrogen peroxide <=> Triiodothyronine + Dehydroalanine + 2 H2O (R03953, EC 1.11.1.8). Catalysed by thyroid peroxidase: TPO.
4) From the product of step 2: 3,5-Diiodo-L-tyrosine <=> Thyroxine. 2 3,5-Diiodo-L-tyrosine + Hydrogen peroxide <=> Thyroxine + Dehydroalanine + 2 H2O (R03208, EC 1.11.1.8). Catalysed by thyroid peroxidase: TPO.

## Methionine degradation (module M00035, complete in this genome)
1) L-Methionine <=> S-Adenosyl-L-methionine. Reaction R00177 (MAT2B, MAT1A, MAT2A), as in step 1 of module M00034.
2) S-Adenosyl-L-methionine <=> S-Adenosyl-L-homocysteine. S-Adenosyl-L-methionine + DNA cytosine <=> S-Adenosyl-L-homocysteine + 5-Methylcytosine in DNA (R04858, EC 2.1.1.37). Catalysed by DNA (cytosine-5)-methyltransferase 1: DNMT1 (114197703); DNA (cytosine-5)-methyltransferase 3: DNMT3A (114205902), DNMT3B (114220764).
3) S-Adenosyl-L-homocysteine <=> L-Homocysteine. S-Adenosyl-L-homocysteine + H2O <=> Adenosine + L-Homocysteine (R00192, EC 3.13.2.1). Catalysed by adenosylhomocysteinase: AHCYL1 (114207915), AHCYL2 (114210585), AHCY (114220718).
4) L-Serine + L-Homocysteine <=> L-Cystathionine. L-Serine + L-Homocysteine <=> L-Cystathionine + H2O (R01290, EC 4.2.1.22). Catalysed by cystathionine beta-synthase: CBS (114226394).

## Adenine ribonucleotide biosynthesis, IMP => ADP,ATP (module M00049, complete in this genome)
1) IMP <=> N6-(1,2-Dicarboxyethyl)-AMP. GTP + IMP + L-Aspartate <=> GDP + Orthophosphate + N6-(1,2-Dicarboxyethyl)-AMP (R01135, EC 6.3.4.4). Catalysed by adenylosuccinate synthase: ADSS1 (114204669), ADSS2 (114215515).
2) N6-(1,2-Dicarboxyethyl)-AMP <=> AMP. N6-(1,2-Dicarboxyethyl)-AMP <=> Fumarate + AMP (R01083, EC 4.3.2.2). Catalysed by adenylosuccinate lyase: ADSL.
3) AMP => ADP. ATP + AMP <=> 2 ADP (R00127, EC 2.7.4.3). Catalysed by adenylate kinase: AK8 (114198878), AK7 (114207122), AK4 (114208429), AK5 (114208477), AK1 (114212864), AK2 (114217020), 114226106; adenylate kinase: AK6 (114198253), 114204535, 114208865; adenylate/nucleoside-diphosphate kinase: AK9. Alternatively: Nucleoside triphosphate + AMP <=> NDP + ADP (R00333, EC 2.7.4.10). Catalysed by nucleoside-triphosphate--adenylate kinase: AK3 (114219739), 114224871.
4) ADP <=> ATP. ATP + NDP <=> ADP + Nucleoside triphosphate (R00331, EC 2.7.4.6). Catalysed by nucleoside-diphosphate kinase: 114199465, NME1, NME3, NME4, NME7, NME6; adenylate/nucleoside-diphosphate kinase: AK9.

## Inositol phosphate metabolism, PI=> PIP2 => Ins(1,4,5)P3 => Ins(1,3,4,5)P4 (module M00130, complete in this genome)
1) 1-Phosphatidyl-D-myo-inositol <=> 1-Phosphatidyl-1D-myo-inositol 4-phosphate. ATP + 1-Phosphatidyl-D-myo-inositol <=> ADP + 1-Phosphatidyl-1D-myo-inositol 4-phosphate (R03361, EC 2.7.1.67). Catalysed by phosphatidylinositol 4-kinase A: PI4KA (114201948); phosphatidylinositol 4-kinase type 2: PI4K2B (114197329), PI4K2A (114205344); phosphatidylinositol 4-kinase B: PI4KB (114197349).
2) 1-Phosphatidyl-1D-myo-inositol 4-phosphate <=> 1-Phosphatidyl-D-myo-inositol 4,5-bisphosphate. ATP + 1-Phosphatidyl-1D-myo-inositol 4-phosphate <=> ADP + 1-Phosphatidyl-D-myo-inositol 4,5-bisphosphate (R03469, EC 2.7.1.68). Catalysed by 1-phosphatidylinositol-4-phosphate 5-kinase: PIP5K1A (114197260), PIP5K1B (114219794), PIP5K1C (114226139); phosphatidylinositol-4-phosphate 5-kinase-like protein 1: PIP5KL1 (114212701).
3) 1-Phosphatidyl-D-myo-inositol 4,5-bisphosphate <=> D-myo-Inositol 1,4,5-trisphosphate. 1-Phosphatidyl-D-myo-inositol 4,5-bisphosphate + H2O <=> D-myo-Inositol 1,4,5-trisphosphate + 1,2-Diacyl-sn-glycerol (R03435, EC 3.1.4.11). Catalysed by phosphatidylinositol phospholipase C, gamma-1: PLCG1 (114223136); phosphatidylinositol phospholipase C, delta: PLCD4 (114200146), PLCD3 (114200570), PLCD1 (114212307); phosphatidylinositol phospholipase C, beta: PLCB1 (114216386), PLCB4 (114216392), PLCB3 (114220426), PLCB2 (114221305); phosphatidylinositol phospholipase C, gamma-2: PLCG2 (114202334); phosphatidylinositol phospholipase C, epsilon: PLCE1 (114205325); phosphatidylinositol phospholipase C, zeta: PLCZ1 (114221599); phosphatidylinositol phospholipase C, eta: PLCH1 (114209119), PLCH2 (114213219).
4) D-myo-Inositol 1,4,5-trisphosphate <=> 1D-myo-Inositol 1,3,4,5-tetrakisphosphate. ATP + D-myo-Inositol 1,4,5-trisphosphate <=> ADP + 1D-myo-Inositol 1,3,4,5-tetrakisphosphate (R03433, EC 2.7.1.127). Catalysed by 1D-myo-inositol-triphosphate 3-kinase: ITPKC (114202462), ITPKA (114202776), 114202782, ITPKB (114215530).

## Inositol phosphate metabolism, Ins(1,3,4,5)P4 => Ins(1,3,4)P3 => myo-inositol (module M00131, complete in this genome)
1) 1D-myo-Inositol 1,3,4,5-tetrakisphosphate <=> 1D-myo-Inositol 1,3,4-trisphosphate. 1D-myo-Inositol 1,3,4,5-tetrakisphosphate + H2O <=> 1D-myo-Inositol 1,3,4-trisphosphate + Orthophosphate (R03430, EC 3.1.3.56). Catalysed by inositol polyphosphate 5-phosphatase INPP5A: INPP5A (114221763); inositol polyphosphate 5-phosphatase INPP5J/K: 114198250, INPP5K (114213898), INPP5J (114225232).
2) 1D-myo-Inositol 1,3,4-trisphosphate <=> D-myo-Inositol 3,4-bisphosphate. 1D-myo-Inositol 1,3,4-trisphosphate + H2O <=> D-myo-Inositol 3,4-bisphosphate + Orthophosphate (R03427, EC 3.1.3.57). Catalysed by inositol polyphosphate 1-phosphatase: INPP1 (114223619).
3) D-myo-Inositol 3,4-bisphosphate <=> 1D-myo-Inositol 3-phosphate. D-myo-Inositol 3,4-bisphosphate + H2O <=> 1D-myo-Inositol 3-phosphate + Orthophosphate (R04372, EC 3.1.3.66). Catalysed by inositol polyphosphate-4-phosphatase: INPP4B (114208271), INPP4A (114209790).
4) 1D-myo-Inositol 3-phosphate <=> myo-Inositol. 1D-myo-Inositol 3-phosphate + H2O <=> myo-Inositol + Orthophosphate (R01187, EC 3.1.3.25). Catalysed by myo-inositol-1(or 4)-monophosphatase: IMPA2 (114198061), IMPA1 (114216248).

## Glycosaminoglycan biosynthesis, linkage tetrasaccharide (module M00057, complete in this genome)
1) [Protein]-L-serine <=> (Xyl)1 (Ser)1. UDP-D-xylose + [Protein]-L-serine <=> UDP + G00154 (R05925, EC 2.4.2.26). Catalysed by protein xylosyltransferase: XYLT1 (114199671), XYLT2 (114201165).
2) (Xyl)1 (Ser)1 <=> (Gal)1 (Xyl)1 (Ser)1. UDP-D-galactose + G00154 <=> UDP + G00155 (R05926, EC 2.4.1.133). Catalysed by xylosylprotein 4-beta-galactosyltransferase: B4GALT7 (114200733).
3) (Gal)1 (Xyl)1 (Ser)1 <=> (Gal)2 (Xyl)1 (Ser)1. UDP-D-galactose + G00155 <=> UDP + G00156 (R05927, EC 2.4.1.134). Catalysed by galactosylxylosylprotein 3-beta-galactosyltransferase: B3GALT6 (114213404).
4) (Gal)2 (Xyl)1 (Ser)1 <=> (Gal)2 (GlcA)1 (Xyl)1 (Ser)1. UDP-D-glucuronate + G00156 <=> UDP + G00157 (R05928, EC 2.4.1.135). Catalysed by galactosylgalactosylxylosylprotein 3-beta-glucuronosyltransferase 3: B3GAT3 (114220493).

## Melatonin biosynthesis, animals, tryptophan => serotonin => melatonin (module M00037, complete in this genome)
1) L-Tryptophan <=> 5-Hydroxy-L-tryptophan. Tetrahydrobiopterin + L-Tryptophan + Oxygen <=> 5-Hydroxy-L-tryptophan + Dihydrobiopterin + H2O (R01814, EC 1.14.16.4). Catalysed by tryptophan 5-monooxygenase: TPH2 (114202737), 114202738, TPH1 (114219387).
2) 5-Hydroxy-L-tryptophan <=> Serotonin. 5-Hydroxy-L-tryptophan <=> Serotonin + CO2 (R02701, EC 4.1.1.28). Catalysed by aromatic-L-amino-acid/L-tryptophan decarboxylase: DDC.
3) Serotonin <=> N-Acetylserotonin. Acetyl-CoA + Serotonin <=> CoA + N-Acetylserotonin (R02911, EC 2.3.1.87). Catalysed by arylalkylamine N-acetyltransferase: AANAT (114216050).
4) N-Acetylserotonin <=> Melatonin. S-Adenosyl-L-methionine + N-Acetylserotonin <=> S-Adenosyl-L-homocysteine + Melatonin (R03130, EC 2.1.1.4). Catalysed by acetylserotonin O-methyltransferase: ASMT (114218018).

## Histidine degradation, histidine => N-formiminoglutamate => glutamate (module M00045, complete in this genome)
1) L-Histidine <=> Urocanate. L-Histidine <=> Urocanate + Ammonia (R01168, EC 4.3.1.3). Catalysed by histidine ammonia-lyase: HAL (114211050).
2) Urocanate <=> 4-Imidazolone-5-propanoate. 4-Imidazolone-5-propanoate <=> Urocanate + H2O (R02914, EC 4.2.1.49). Catalysed by urocanate hydratase: UROC1 (114207800).
3) 4-Imidazolone-5-propanoate <=> N-Formimino-L-glutamate. 4-Imidazolone-5-propanoate + H2O <=> N-Formimino-L-glutamate (R02288, EC 3.5.2.7). Catalysed by imidazolonepropionase: AMDHD1 (114211057).
4) N-Formimino-L-glutamate <=> N-Formyl-L-glutamate. Reaction R02286. No gene is listed for this step.
5) N-Formyl-L-glutamate <=> L-Glutamate. Reaction R00525. No gene is listed for this step.
  Alternative to steps 4-5: N-Formimino-L-glutamate <=> L-Glutamate. 5-Formiminotetrahydrofolate + L-Glutamate <=> Tetrahydrofolate + N-Formimino-L-glutamate (R02287, EC 2.1.2.5). Catalysed by glutamate formiminotransferase / formiminotetrahydrofolate cyclodeaminase: FTCD (114201845).

## Glycine cleavage system (module M00621, complete in this genome)
1) Glycine + Lipoylprotein <=> [Protein]-S8-aminomethyldihydrolipoyllysine + CO2 (R03425, EC 1.4.4.2). Catalysed by glycine cleavage system P protein (glycine dehydrogenase): GLDC (114212435).
2) [Protein]-S8-aminomethyldihydrolipoyllysine + Tetrahydrofolate <=> Dihydrolipoylprotein + 5,10-Methylenetetrahydrofolate + Ammonia (R04125, EC 2.1.2.10). Catalysed by glycine cleavage system T protein (aminomethyltransferase): AMT (114225105).
3) Dihydrolipoylprotein <=> Lipoylprotein. Dihydrolipoylprotein + NAD+ <=> Lipoylprotein + NADH + H+ (R03815, EC 1.8.1.4). Catalysed by dihydrolipoyl dehydrogenase: DLD.
4) From the substrate of step 2: Glycine + Tetrahydrofolate <=> Ammonia + 5,10-Methylenetetrahydrofolate. Glycine + Tetrahydrofolate + NAD+ <=> 5,10-Methylenetetrahydrofolate + Ammonia + CO2 + NADH + H+ (R01221, EC 1.4.1.27). Catalysed by glycine cleavage system P protein (glycine dehydrogenase): GLDC; dihydrolipoyl dehydrogenase: DLD; glycine cleavage system T protein (aminomethyltransferase): AMT; glycine cleavage system H protein: 114197863, GCSH (114201259), 114203057, 114203058, 114208552, 114209064, 114214630, 114216557, 114219993.

## Galactose degradation, Leloir pathway, galactose => alpha-D-glucose-1P (module M00632, complete in this genome)
1) D-Galactose <=> alpha-D-Galactose (R10619, EC 5.1.3.3). Catalysed by aldose 1-epimerase: GALM (114219596).
2) alpha-D-Galactose <=> alpha-D-Galactose 1-phosphate. ATP + alpha-D-Galactose <=> ADP + alpha-D-Galactose 1-phosphate (R01092, EC 2.7.1.6). Catalysed by galactokinase: GALK1 (114216142).
3) alpha-D-Galactose 1-phosphate + UDP-glucose <=> UDP-alpha-D-galactose + D-Glucose 1-phosphate. UDP-glucose + alpha-D-Galactose 1-phosphate <=> D-Glucose 1-phosphate + UDP-alpha-D-galactose (R00955, EC 2.7.7.12). Catalysed by UDPglucose--hexose-1-phosphate uridylyltransferase: GALT (114218134).
4) UDP-alpha-D-galactose <=> UDP-glucose. UDP-glucose <=> UDP-alpha-D-galactose (R00291, EC 5.1.3.2). Catalysed by UDP-glucose 4-epimerase: GALE (114217133).

## Sulfoglycolipids biosynthesis, ceramide/1-alkyl-2-acylglycerol => sulfatide/seminolipid (module M00067, complete in this genome)
1) N-Acylsphingosine <=> Galactosylceramide. UDP-alpha-D-galactose + N-Acylsphingosine <=> UDP + Galactosylceramide (R01500, EC 2.4.1.47). Catalysed by ceramide galactosyltransferase: 114203048, UGT8 (114203049), UGT8 (114222677).
2) Galactosylceramide <=> Sulfatide. 3'-Phosphoadenylyl sulfate + Galactosylceramide <=> Adenosine 3',5'-bisphosphate + Sulfatide (R04017, EC 2.8.2.11). Catalysed by galactosylceramide sulfotransferase: GAL3ST1 (114225243).
3) New starting compound: 1-Alkyl-2-acylglycerol <=> Galactosyl-1-alkyl-2-acylglycerol. 1-Alkyl-2-acylglycerol + UDP-alpha-D-galactose <=> Galactosyl-1-alkyl-2-acylglycerol + UDP (R10804, EC 2.4.1.47). Catalysed by ceramide galactosyltransferase: 114203048, UGT8.
4) Galactosyl-1-alkyl-2-acylglycerol <=> Seminolipid. 3'-Phosphoadenylyl sulfate + Galactosyl-1-alkyl-2-acylglycerol <=> Adenosine 3',5'-bisphosphate + Seminolipid (R10805, EC 2.8.2.11). Catalysed by galactosylceramide sulfotransferase: GAL3ST1.

## Dermatan sulfate degradation (module M00076, complete in this genome)
1) Dermatan sulfate <=> (GalNAc)2 (GlcA)1 (LIdoA)1 (S)3. Reaction R07820. No gene is listed for this step.
2) (GalNAc)2 (GlcA)1 (LIdoA)1 (S)3 <=> (GalNAc)2 (GlcA)1 (LIdoA)1 (S)2. G13041 + H2O <=> G13042 + Sulfate (R07821, EC 3.1.6.13). Catalysed by iduronate 2-sulfatase: IDS, 114202770.
3) (GalNAc)2 (GlcA)1 (LIdoA)1 (S)2 <=> (GalNAc)2 (GlcA)1 (S)2. G13042 + H2O <=> G12336 + L-Iduronic acid (R07822, EC 3.2.1.76). Catalysed by L-iduronidase: IDUA.
4) (GalNAc)2 (GlcA)1 (S)2 <=> (GalNAc)2 (GlcA)1 (S)1. G12336 + H2O <=> G13043 + Sulfate (R07823, EC 3.1.6.12). Catalysed by arylsulfatase B: ARSB (114217566).
5) (GalNAc)2 (GlcA)1 (S)1 <=> DWA-2. G13043 + H2O <=> DWA-2 + N-Acetylgalactosamine (R07824, EC 3.2.1.35). Catalysed by hyaluronoglucosaminidase: 114210572, 114210600, SPAM1 (114210699), HYAL3 (114225044), HYAL1 (114225120), HYAL2 (114225130).

## Fatty acid biosynthesis, initiation (module M00082, complete in this genome)
1) Acetyl-CoA <=> Malonyl-CoA. ATP + Acetyl-CoA + HCO3- <=> ADP + Orthophosphate + Malonyl-CoA (R00742, EC 6.4.1.2). Catalysed by acetyl-CoA carboxylase / biotin carboxylase 2: ACACB (114219120); acetyl-CoA carboxylase / biotin carboxylase 1: ACACA (114213809).
2) Malonyl-CoA <=> Malonyl-[acyl-carrier protein]. Malonyl-CoA + Acyl-carrier protein <=> CoA + Malonyl-[acyl-carrier protein] (R01626, EC 2.3.1.39, 2.3.1.85). Catalysed by [acyl-carrier-protein] S-malonyltransferase: MCAT (114218539); fatty acid synthase, animal type: FASN.
3) From the substrate of step 1: Acetyl-CoA <=> Acetyl-[acyl-carrier protein]. Acetyl-CoA + Acyl-carrier protein <=> CoA + Acetyl-[acyl-carrier protein] (R01624, EC 2.3.1.85). Catalysed by fatty acid synthase, animal type: FASN.
4) Acetyl-[acyl-carrier protein] + Malonyl-[acyl-carrier protein] <=> Acetoacetyl-[acp]. Reaction R04355 (FASN, OXSM), as in step 1 of module M00083.

## Triacylglycerol biosynthesis (module M00089, complete in this genome)
1) sn-Glycerol 3-phosphate <=> 1-Acyl-sn-glycerol 3-phosphate. sn-Glycerol 3-phosphate + Acyl-CoA <=> 1-Acyl-sn-glycerol 3-phosphate + CoA (R00851, EC 2.3.1.15). Catalysed by glycerol-3-phosphate O-acyltransferase 1/2: GPAM (114200036), GPAT2 (114219704); glycerol-3-phosphate O-acyltransferase 3/4: GPAT4 (114224840), GPAT3 (114224924).
2) 1-Acyl-sn-glycerol 3-phosphate <=> Phosphatidate. Phosphatidate + CoA <=> 1-Acyl-sn-glycerol 3-phosphate + Acyl-CoA (R02241, EC 2.3.1.51). Catalysed by lysophosphatidate acyltransferase: AGPAT2 (114201888), AGPAT1 (114222154); lysocardiolipin and lysophospholipid acyltransferase: LCLAT1 (114205864); lysophospholipid acyltransferase 1/2: MBOAT2 (114205931), MBOAT1 (114212496); lysophosphatidic acid acyltransferase / lysophosphatidylinositol acyltransferase: AGPAT4 (114209286), AGPAT3 (114226376); lysophosphatidiate acyltransferase: AGPAT5 (114206216).
3) Phosphatidate <=> 1,2-Diacyl-sn-glycerol. Phosphatidate + H2O <=> 1,2-Diacyl-sn-glycerol + Orthophosphate (R02239, EC 3.1.3.4). Catalysed by phospholipid phosphatase: PLPP3 (114212111), PLPP1 (114221020), PLPP2 (114226349); phosphatidate phosphatase LPIN: LPIN2 (114200309), LPIN1 (114205859), LPIN3 (114223188).
4) 1,2-Diacyl-sn-glycerol <=> Triacylglycerol. Triacylglycerol + CoA <=> 1,2-Diacyl-sn-glycerol + Acyl-CoA (R02251, EC 2.3.1.20). Catalysed by diacylglycerol O-acyltransferase 1: DGAT1 (114201092); diacylglycerol O-acyltransferase 2: DGAT2 (114218654); 2-acylglycerol O-acyltransferase 3: MOGAT3 (114214280).

## UDP-GlcNAc biosynthesis, eukaryotes, Fru-6P => UDP-GlcNAc (module M00892, complete in this genome)
1) D-Fructose 6-phosphate <=> D-Glucosamine 6-phosphate. L-Glutamine + D-Fructose 6-phosphate <=> L-Glutamate + D-Glucosamine 6-phosphate (R00768, EC 2.6.1.16). Catalysed by glutamine---fructose-6-phosphate transaminase (isomerizing): GFPT2 (114201219), GFPT1 (114218928).
2) D-Glucosamine 6-phosphate <=> N-Acetyl-D-glucosamine 6-phosphate. Acetyl-CoA + D-Glucosamine 6-phosphate <=> CoA + N-Acetyl-D-glucosamine 6-phosphate (R02058, EC 2.3.1.4). Catalysed by glucosamine-phosphate N-acetyltransferase: GNPNAT1 (114208345).
3) N-Acetyl-D-glucosamine 6-phosphate <=> N-Acetyl-alpha-D-glucosamine 1-phosphate (R08193, EC 5.4.2.3). Catalysed by phosphoacetylglucosamine mutase: PGM3 (114212975).
4) N-Acetyl-alpha-D-glucosamine 1-phosphate <=> UDP-N-acetyl-alpha-D-glucosamine. UTP + N-Acetyl-alpha-D-glucosamine 1-phosphate <=> Diphosphate + UDP-N-acetyl-alpha-D-glucosamine (R00416, EC 2.7.7.23). Catalysed by UDP-N-acetylglucosamine/UDP-N-acetylgalactosamine diphosphorylase: UAP1L1 (114201779), UAP1 (114210489).

## Proline metabolism (module M00972, complete in this genome)
1) L-Ornithine <=> L-Glutamate 5-semialdehyde. L-Ornithine + 2-Oxoglutarate <=> L-Glutamate 5-semialdehyde + L-Glutamate (R00667, EC 2.6.1.13). Catalysed by ornithine--oxo-acid transaminase: OAT (114221840).
2) L-Glutamate 5-semialdehyde <=> (S)-1-Pyrroline-5-carboxylate. L-Glutamate 5-semialdehyde <=> (S)-1-Pyrroline-5-carboxylate + H2O (R03314). Non-enzymatic.
3) (S)-1-Pyrroline-5-carboxylate <=> L-Proline. L-Proline + NAD+ <=> (S)-1-Pyrroline-5-carboxylate + NADH + H+ (R01248, EC 1.5.1.2). Catalysed by pyrroline-5-carboxylate reductase: PYCR3 (114201064), PYCR2 (114215747), PYCR1 (114216175). Alternatively: L-Proline + NADP+ <=> (S)-1-Pyrroline-5-carboxylate + NADPH + H+ (R01251, EC 1.5.1.2). Catalysed by pyrroline-5-carboxylate reductase: PYCR3, PYCR2, PYCR1.
4) L-Proline <=> (S)-1-Pyrroline-5-carboxylate. L-Proline + Quinone <=> (S)-1-Pyrroline-5-carboxylate + Hydroquinone (R01253, EC 1.5.5.2). Catalysed by proline dehydrogenase: PRODH (114201861).

## GPI-anchor remodeling (module M00983, complete in this genome)
1) C22970 <=> C22971. C22970 + H2O <=> C22971 + Hexadecanoic acid (R13398, EC 3.-.-.-). Catalysed by GPI inositol-deacylase: PGAP1 (114224306).
2) C22971 <=> C22963. C22971 + H2O <=> C22963 + Ethanolamine phosphate (R13399, EC 3.1.-.-). Catalysed by ethanolamine phosphate phosphodiesterase: MPPE1 (114198069).
3) C22963 <=> C22964. C22963 + H2O <=> C22964 + Unsaturated fatty acid (R13394, EC 3.1.1.-). Catalysed by post-GPI attachment to proteins factor 3: PGAP3 (114198468).
4) C22964 <=> C22965. C22964 + Stearoyl-CoA <=> C22965 + CoA (R13396, EC 2.3.1.-). Catalysed by post-GPI attachment to proteins factor 2: PGAP2 (114218661).

## Serine biosynthesis, glycerate-3P => serine (module M00020, complete in this genome)
1) 3-Phospho-D-glycerate <=> 3-Phosphonooxypyruvate. 3-Phospho-D-glycerate + NAD+ <=> 3-Phosphonooxypyruvate + NADH + H+ (R01513, EC 1.1.1.95). Catalysed by D-3-phosphoglycerate dehydrogenase / 2-oxoglutarate reductase: PHGDH (114208048).
2) 3-Phosphonooxypyruvate <=> O-Phospho-L-serine. O-Phospho-L-serine + 2-Oxoglutarate <=> 3-Phosphonooxypyruvate + L-Glutamate (R04173, EC 2.6.1.52). Catalysed by phosphoserine aminotransferase: PSAT1 (114198734).
3) O-Phospho-L-serine <=> L-Serine. O-Phospho-L-serine + H2O <=> L-Serine + Orthophosphate (R00582, EC 3.1.3.3). Catalysed by phosphoserine phosphatase: PSPH (114214305).

## GABA (gamma-Aminobutyrate) shunt (module M00027, complete in this genome)
1) L-Glutamate <=> 4-Aminobutanoate. L-Glutamate <=> 4-Aminobutanoate + CO2 (R00261, EC 4.1.1.15). Catalysed by glutamate decarboxylase: GAD2 (114217326), GAD1 (114224321).
2) 4-Aminobutanoate <=> Succinate semialdehyde. 4-Aminobutanoate + 2-Oxoglutarate <=> Succinate semialdehyde + L-Glutamate (R01648, EC 2.6.1.19). Catalysed by 4-aminobutyrate aminotransferase / (S)-3-amino-2-methylpropionate transaminase: ABAT (114219935).
3) Succinate semialdehyde <=> Succinate. Succinate semialdehyde + NAD+ + H2O <=> Succinate + NADH + H+ (R00713, EC 1.2.1.24). Catalysed by succinate-semialdehyde dehydrogenase: ALDH5A1 (114212572).

## C10-C20 isoprenoid biosynthesis, non-plant eukaryotes (module M00367, complete in this genome)
1) Dimethylallyl diphosphate + Isopentenyl diphosphate <=> Geranyl diphosphate. Dimethylallyl diphosphate + Isopentenyl diphosphate <=> Diphosphate + Geranyl diphosphate (R01658, EC 2.5.1.1). Catalysed by farnesyl diphosphate synthase: FDPS (114198665); geranylgeranyl diphosphate synthase, type III: GGPS1 (114210231).
2) Geranyl diphosphate + Isopentenyl diphosphate <=> trans,trans-Farnesyl diphosphate. Geranyl diphosphate + Isopentenyl diphosphate <=> Diphosphate + trans,trans-Farnesyl diphosphate (R02003, EC 2.5.1.10). Catalysed by farnesyl diphosphate synthase: FDPS; geranylgeranyl diphosphate synthase, type III: GGPS1.
3) trans,trans-Farnesyl diphosphate + Isopentenyl diphosphate <=> Geranylgeranyl diphosphate. trans,trans-Farnesyl diphosphate + Isopentenyl diphosphate <=> Diphosphate + Geranylgeranyl diphosphate (R02061, EC 2.5.1.29). Catalysed by geranylgeranyl diphosphate synthase, type III: GGPS1.

## Inositol phosphate metabolism, Ins(1,3,4)P3 => phytate (module M00132, complete in this genome)
1) 1D-myo-Inositol 1,3,4-trisphosphate <=> 1D-myo-Inositol 1,3,4,6-tetrakisphosphate. ATP + 1D-myo-Inositol 1,3,4-trisphosphate <=> ADP + 1D-myo-Inositol 1,3,4,6-tetrakisphosphate (R03429, EC 2.7.1.159). Catalysed by inositol-1,3,4-trisphosphate 5/6-kinase / inositol-tetrakisphosphate 1-kinase: ITPK1 (114205219).
2) 1D-myo-Inositol 1,3,4,6-tetrakisphosphate <=> 1D-myo-Inositol 1,3,4,5,6-pentakisphosphate. ATP + 1D-myo-Inositol 1,3,4,6-tetrakisphosphate <=> ADP + 1D-myo-Inositol 1,3,4,5,6-pentakisphosphate (R03478, EC 2.7.1.140). Catalysed by inositol-polyphosphate multikinase: IPMK (114224749).
3) 1D-myo-Inositol 1,3,4,5,6-pentakisphosphate <=> Phytic acid. Phytic acid + ADP <=> 1D-myo-Inositol 1,3,4,5,6-pentakisphosphate + ATP (R05202, EC 2.7.1.158). Catalysed by inositol-pentakisphosphate 2-kinase: IPPK (114200757).

## Glycosaminoglycan biosynthesis, chondroitin sulfate backbone (module M00058, complete in this genome)
1) (Gal)2 (GlcA)1 (Xyl)1 (Ser)1 <=> (Gal)2 (GalNAc)1 (GlcA)1 (Xyl)1 (Ser)1. UDP-N-acetyl-D-galactosamine + G00157 <=> UDP + G00158 (R05929, EC 2.4.1.174). Catalysed by chondroitin sulfate N-acetylgalactosaminyltransferase 1/2: CSGALNACT2 (114205257), CSGALNACT1 (114224798).
2) (Gal)2 (GalNAc)1 (GlcA)1 (Xyl)1 (Ser)1 <=> (Gal)2 (GalNAc)1 (GlcA)2 (Xyl)1 (Ser)1. UDP-D-glucuronate + G00158 <=> UDP + G00159 (R05931, EC 2.4.1.226). Catalysed by chondroitin polymerizing factor: CHPF (114200174); chondroitin polymerizing factor 2: CHPF2 (114197993); chondroitin sulfate synthase: CHSY3 (114209380), CHSY1 (114223803).
3) (Gal)2 (GalNAc)1 (GlcA)2 (Xyl)1 (Ser)1 <=> (Gal)2 (GalNAc)2 (GlcA)2 (Xyl)1 (Ser)1. UDP-N-acetyl-D-galactosamine + G00159 <=> UDP + G00160 (R05932, EC 2.4.1.175). Catalysed by chondroitin polymerizing factor: CHPF; chondroitin sulfate synthase: CHSY3, CHSY1.

## Glycosaminoglycan biosynthesis, heparan sulfate backbone (module M00059, complete in this genome)
1) (Gal)2 (GlcA)1 (Xyl)1 (Ser)1 <=> (Gal)2 (GlcA)1 (GlcNAc)1 (Xyl)1 (Ser)1. UDP-N-acetyl-D-glucosamine + G00157 <=> UDP + G00162 (R05930, EC 2.4.1.223). Catalysed by alpha-1,4-N-acetylglucosaminyltransferase EXTL2: EXTL2 (114208053); alpha-1,4-N-acetylglucosaminyltransferase EXTL3: EXTL3 (114217463).
2) (Gal)2 (GlcA)1 (GlcNAc)1 (Xyl)1 (Ser)1 <=> (Gal)2 (GlcA)2 (GlcNAc)1 (Xyl)1 (Ser)1. UDP-D-glucuronate + G00162 <=> UDP + G00163 (R05935, EC 2.4.1.225). Catalysed by glucuronyl/N-acetylglucosaminyl transferase EXT1: EXT1 (114199089); glucuronyl/N-acetylglucosaminyl transferase EXT2: EXT2 (114215287).
3) (Gal)2 (GlcA)2 (GlcNAc)1 (Xyl)1 (Ser)1 <=> (Gal)2 (GlcA)2 (GlcNAc)2 (Xyl)1 (Ser)1. UDP-N-acetyl-D-glucosamine + G00163 <=> UDP + G00164 (R05936, EC 2.4.1.224). Catalysed by alpha-1,4-N-acetylglucosaminyltransferase EXTL1: EXTL1 (114217203); alpha-1,4-N-acetylglucosaminyltransferase EXTL3: EXTL3.

## Creatine pathway (module M00047, complete in this genome)
1) L-Arginine <=> Guanidinoacetate. L-Arginine + Glycine <=> L-Ornithine + Guanidinoacetate (R00565, EC 2.1.4.1). Catalysed by glycine amidinotransferase: GATM (114226572).
2) Guanidinoacetate <=> Creatine. S-Adenosyl-L-methionine + Guanidinoacetate <=> S-Adenosyl-L-homocysteine + Creatine (R01883, EC 2.1.1.2). Catalysed by guanidinoacetate N-methyltransferase: GAMT (114226197).
3) Creatine <=> Phosphocreatine. ATP + Creatine <=> ADP + Phosphocreatine (R01881, EC 2.7.3.2). Catalysed by creatine kinase: CKB (114206407), CKMT2 (114217607), CKMT1A (114226551); creatine kinase M-type: CKM (114197162).
